Carbon fixation in photosynthetic organisms - Vibrio sp. STUT-A16
KEGG pathway vis00710
Organism: Vibrio sp. STUT-A16 (Prokaryotes > Bacteria > other Gammaproteobacteria > Vibrio)
Projected from a reference pathway through KEGG orthologs, so not all of it need apply to this organism.
Only part of this genome's gene assignments is listed here.
Class: Metabolism > Energy metabolism

CAM (Crassulacean acid metabolism), dark (module M00168, complete in this genome)
1. Phosphoenolpyruvate + CO2 => Oxaloacetate. Orthophosphate + Oxaloacetate <=> H2O + Phosphoenolpyruvate + CO2 (R00345, EC 4.1.1.31). Catalysed by phosphoenolpyruvate carboxylase: ppc (VspSTUT16_02730).
2. Oxaloacetate => (S)-Malate. (S)-Malate + NAD+ <=> Oxaloacetate + NADH + H+ (R00342, EC 1.1.1.37). Catalysed by malate dehydrogenase: mdh (VspSTUT16_27580).

Reductive pentose phosphate cycle (Calvin cycle) (module M00165, partly present)
1. CO2 + D-Ribulose 1,5-bisphosphate => 3-Phospho-D-glycerate. Reaction R00024.
2. 3-Phospho-D-glycerate => 3-Phospho-D-glyceroyl phosphate. ATP + 3-Phospho-D-glycerate <=> ADP + 3-Phospho-D-glyceroyl phosphate (R01512, EC 2.7.2.3). Catalysed by phosphoglycerate kinase: pgk (VspSTUT16_04260).
3. 3-Phospho-D-glyceroyl phosphate => D-Glyceraldehyde 3-phosphate. Reaction R01061 or R01063.
4. D-Glyceraldehyde 3-phosphate <=> Glycerone phosphate (R01015, EC 5.3.1.1). Catalysed by triosephosphate isomerase (TIM): tpiA (VspSTUT16_28370).
5. D-Glyceraldehyde 3-phosphate + Glycerone phosphate => D-Fructose 1,6-bisphosphate. D-Fructose 1,6-bisphosphate <=> Glycerone phosphate + D-Glyceraldehyde 3-phosphate (R01068, EC 4.1.2.13). Catalysed by fructose-bisphosphate aldolase, class II: VspSTUT16_04270, VspSTUT16_13010.
6. D-Fructose 1,6-bisphosphate => D-Fructose 6-phosphate. D-Fructose 1,6-bisphosphate + H2O <=> D-Fructose 6-phosphate + Orthophosphate (R00762, EC 3.1.3.11). Catalysed by fructose-1,6-bisphosphatase II: VspSTUT16_28320; fructose-1,6-bisphosphatase I: fbp (VspSTUT16_27700).
7. D-Fructose 6-phosphate + D-Glyceraldehyde 3-phosphate => D-Erythrose 4-phosphate + D-Xylulose 5-phosphate. Reaction R01067.
8. D-Erythrose 4-phosphate + Glycerone phosphate => Sedoheptulose 1,7-bisphosphate. Sedoheptulose 1,7-bisphosphate <=> Glycerone phosphate + D-Erythrose 4-phosphate (R01829, EC 4.1.2.13). Catalysed by fructose-bisphosphate aldolase, class II: VspSTUT16_04270, VspSTUT16_13010.
9. From the product of step 7: D-Erythrose 4-phosphate + D-Fructose 6-phosphate => Sedoheptulose 7-phosphate + D-Glyceraldehyde 3-phosphate. Sedoheptulose 7-phosphate + D-Glyceraldehyde 3-phosphate <=> D-Erythrose 4-phosphate + D-Fructose 6-phosphate (R08575, EC 2.2.1.2). Catalysed by transaldolase: tal (VspSTUT16_34900).
10. From the product of step 8: Sedoheptulose 1,7-bisphosphate => Sedoheptulose 7-phosphate. Reaction R01845.
11. Sedoheptulose 7-phosphate + D-Glyceraldehyde 3-phosphate => D-Ribose 5-phosphate + D-Xylulose 5-phosphate. Reaction R01641.
12. D-Ribose 5-phosphate <=> D-Ribulose 5-phosphate (R01056, EC 5.3.1.6). Catalysed by ribose 5-phosphate isomerase A: rpiA (VspSTUT16_04340).
13. From the product of step 11: D-Xylulose 5-phosphate => D-Ribulose 5-phosphate. Reaction R01529.
14. D-Ribulose 5-phosphate => D-Ribulose 1,5-bisphosphate. Reaction R01523.

Further reactions
- Oxaloacetate => Phosphoenolpyruvate. ATP + Oxaloacetate <=> ADP + Phosphoenolpyruvate + CO2 (R00341, EC 4.1.1.49). Catalysed by phosphoenolpyruvate carboxykinase (ATP): pckA (VspSTUT16_29790).
- (S)-Malate <=> Pyruvate + CO2. (S)-Malate + NADP+ <=> Pyruvate + CO2 + NADPH + H+ (R00216, EC 1.1.1.40). Catalysed by malate dehydrogenase (oxaloacetate-decarboxylating)(NADP+): VspSTUT16_02670.

Modules complete in this genome
- CAM (Crassulacean acid metabolism), dark (M00168)
